One subsystem of iPfu, Genome-scale metabolic model of Pyrococcus furiosus Strain DSM 3638 (zhanglab/GEM-iPfu), a genome-scale metabolic model of an organism or community that the file does not name: 5 reactions and 3 genes.

1. D-ribose-5-phosphate aldose-ketose-isomerase, EC 5.3.1.6
   alpha-D-Ribose 5-phosphate (R5P) ⇌ D-Ribulose 5-phosphate (Ru5P)  (cytosol)
   Genes: PF1258

2. 3-Hexulose-6-phosphate synthase (HPS), EC 4.1.2.43
   Formaldehyde (FA) + D-Ribulose 5-phosphate (Ru5P) ⇌ D-arabino-Hex-3-ulose 6-phosphate (A3H6P)  (cytosol)
   Genes: PF0220
   Evidence: PMID 16788179
   Note: "This enzyme has been identified in Thermococcus kodakarensis (Tko):Tko possesses a single open reading frame (TK0475) encoding an 3-hexulose-6-phosphate synthase (HPS-) and 6-phospho-3-hexuloisomerase (PHI-) fused protein. [pmid:16788179]"

3. D-arabino-hex-3-ulose-6-phosphate isomerase, 6-phospho-3-hexuloisomerase (PHI), EC 5.3.1.27
   D-arabino-Hex-3-ulose 6-phosphate (A3H6P) ⇌ D-Fructose 6-phosphate (F6P)  (cytosol)
   Genes: PF0220
   Evidence: PMID 16788179
   Note: "This enzyme has been identified in Thermococcus kodakarensis (Tko):Tko possesses a single open reading frame (TK0475) encoding an 3-hexulose-6-phosphate synthase (HPS-) and 6-phospho-3-hexuloisomerase (PHI-) fused protein. [pmid:16788179] beta-D-Fructose 6-phosphate (C05345) change to generic D-Fructose 6-phosphate (C00085), to keep consistent as other reactions in the GEM"

4. D-Glucose:NAD+ 1-oxoreductase, EC 1.1.1.47
   NAD + D-Glucose → NADH + Proton (H+) + D-Glucono-1,5-lactone  (cytosol)
   Genes: PF1853
   Note: "C00221 (beta-D-Glucose) change to C00031 (D-Glucose) to keep consistent as other reactions in the GEM"

5. D-Glucose:NADP+ 1-oxoreductase, EC 1.1.1.47
   NADP + D-Glucose → NADPH + Proton (H+) + D-Glucono-1,5-lactone  (cytosol)
   Genes: PF1853
   Note: "C00221 (beta-D-Glucose) change to C00031 (D-Glucose) to keep consistent as other reactions in the GEM"

Genes: PF1258, PF1853, PF0220

Subsystem: "Central carbon metabolism, Pentose phosphate pathway"